Path2Models BMID000000142490: Reactions with no subsystem
Organism: Escherichia coli O7:K1 str. CE10
21 reactions and 55 genes.

1. succinate:acceptor oxidoreductase, EC 1.3.99.1
   AH2 + fumarate(2-) <=> succinate(2-) + an oxidized electron acceptor  (intracellular)
   Genes: CE10_0709 or CE10_0710 or CE10_0711 or CE10_0712 or CE10_4892 or CE10_4893 or CE10_4894 or CE10_4895

2. R02508, EC 2.5.1.48
   H(+) + succinate(2-) + cystathionine <=> L-cysteine zwitterion + O-succinyl-L-homoserinate(1-)  (intracellular)
   Genes: CE10_4609

3. O3-acetyl-L-serine:thiosulfate 2-amino-2-carboxyethyltransferase (reducing, L-cysteine-forming), EC 2.5.1.47, 2.5.1.49, 4.2.99.8
   H(+) + thioredoxin + trioxidosulfanidosulfate(1-) + O-acetyl-L-serine zwitterion <=> thioredoxin disulfide + acetate + L-cysteine zwitterion + HSO(3)(-)  (intracellular)
   Genes: CE10_2797 or CE10_2804

4. citrate oxaloacetate-lyase (forming acetate from the pro-S carboxymethyl group of citrate), EC 4.1.3.6
   citrate <=> acetate + oxaloacetate  (intracellular)
   Genes: CE10_0614 or CE10_0615 or CE10_0616 or CE10_0708

5. methanol:hydrogen-peroxide oxidoreductase, EC 1.11.1.21, 1.11.1.6, 1.11.1.7
   2 H2O + formaldehyde <=> methanol + hydrogen peroxide  (intracellular)
   Genes: CE10_2011 or CE10_4617

6. R07462, EC 2.7.7.73
   C15814 <=> C15815  (intracellular)
   Genes: CE10_4672

7. R07465
   2-iminoacetate + C15815 + L-tyrosine zwitterion <=> 4-methyl-5-(2-phosphonatooxyethyl)thiazole(2-)  (intracellular)
   Genes: CE10_4670

8. R07464
   4-methyl-5-(2-phosphonatooxyethyl)thiazole(2-) <=> C15815 + 1-deoxy-D-xylulose 5-phosphate(2-) + L-tyrosine zwitterion  (intracellular)
   Genes: CE10_4670 or CE10_4669

9. Cystathionine L-homocysteine-lyase (deaminating), EC 4.4.1.8
   H2O + cystathionine <=> homocysteine zwitterion + NH4(+) + pyruvate  (intracellular)
   Genes: CE10_1895 or CE10_3538 or CE10_4234

10. 2-Acetolactate pyruvate-lyase (carboxylating), EC 2.2.1.6
   pyruvate + 2-Hydroxyethyl-ThPP <=> H(+) + 2-acetyllactate + Thiamine diphosphate  (intracellular)
   Genes: CE10_0079 or CE10_0080 or CE10_4313 or CE10_4314 or CE10_4412 or CE10_4413

11. pyruvate:NAD+ 2-oxidoreductase (CoA-acetylating), EC 1.2.1.-, 1.2.1.51, 1.2.4.1, 1.8.1.4, 2.3.1.12
   CoA + pyruvate + NAD(+) <=> NADH(2-) + CO(2) + acetyl-CoA(4-)  (intracellular)
   Genes: CE10_0114 or CE10_0116 or CE10_0844 or CE10_0930 or CE10_3646 or CE10_4248 or CE10_4625

12. Acetyl-CoA:carbon-dioxide ligase (ADP-forming), EC 6.4.1.2
   acetyl-CoA(4-) + Carboxybiotin-carboxyl-carrier protein <=> malonyl-CoA(5-) + Holo-[carboxylase]  (intracellular)
   Genes: CE10_0187 or CE10_2701 or CE10_3782 or CE10_3783

13. biotin-carboxyl-carrier-protein:carbon-dioxide ligase (ADP-forming), EC 6.3.4.14
   ATP + bicarbonate + Holo-[carboxylase] <=> Carboxybiotin-carboxyl-carrier protein + ADP + phosphate  (intracellular)
   Genes: CE10_3783 or CE10_0187 or CE10_2701 or CE10_3782

14. 2-Oxoglutarate dehydrogenase complex, EC 1.2.1.52, 1.2.4.2, 1.8.1.4, 2.3.1.61
   CoA + 2-oxoglutarate + NAD(+) <=> NADH(2-) + CO(2) + succinyl-CoA(5-)  (intracellular)
   Genes: CE10_0116 or CE10_0713 or CE10_0714

15. 2-oxoglutarate:[dihydrolipoyllysine-residue succinyltransferase]-lipoyllysine 2-oxidoreductase (decarboxylating, acceptor-succinylating), EC 1.2.4.2
   2 H(+) + 2-oxoglutarate + Enzyme N6-(lipoyl)lysine <=> CO(2) + [Dihydrolipoyllysine-residue succinyltransferase] S-succinyldihydrolipoyllysine  (intracellular)
   Genes: CE10_0116 or CE10_0713 or CE10_0714

16. R09094
   H(+) + formate <=> CO(2) + H2  (intracellular)
   Genes: CE10_1663 or CE10_1664 or CE10_1665 or CE10_4557 or CE10_4558 or CE10_4559

17. RXN-13158.c, EC 1.1.1.85
   NAD(+) + (2R,3S)-3-isopropylmalate(2-) <=> NADH(2-) + CO(2) + 4-methyl-2-oxopentanoate  (intracellular)
   Genes: CE10_0076

18. L-Histidinol:NAD+ oxidoreductase, EC 1.1.1.23
   3 H(+) + 2 NADH(2-) + L-histidine zwitterion <=> L-histidinol(1+) + H2O + 2 NAD(+)  (intracellular)
   Genes: CE10_2336

19. citrate hydroxymutase, EC 4.2.1.3
   isocitrate(3-) <=> citrate  (intracellular)
   Genes: CE10_0118 or CE10_0774 or CE10_1518

20. 3-isopropylmalate dehydratase, EC 4.2.1.33
   (2S)-2-isopropylmalate(2-) <=> (2R,3S)-3-isopropylmalate(2-)  (intracellular)
   Genes: CE10_0075 or CE10_0074

21. BIOMASS_REACTION
   glycine + L-tyrosine zwitterion + L-aspartate(1-) + L-lysinium(1+) + L-threonine zwitterion + L-isoleucine zwitterion + L-leucine zwitterion + L-valine zwitterion + L-argininium(1+) + L-asparagine zwitterion + glutamate(1-) + L-glutamine zwitterion + L-proline + L-histidine zwitterion + L-alanine zwitterion + L-serine + L-cysteine zwitterion + L-methionine zwitterion + L-phenylalanine + L-tryptophan zwitterion + AMP + GMP(3-) + CMP + UMP(2-) + dAMP + dGMP(2-) + dCMP(2-) + dTMP + glycogen + ATP => ADP + phosphate + biomass  (biomass)

Genes: CE10_0709, CE10_0710, CE10_0711, CE10_0712, CE10_4892, CE10_4893, CE10_4894, CE10_4895, CE10_0614, CE10_0615, CE10_0616, CE10_0708, CE10_3783, CE10_0187, CE10_2701, CE10_3782, CE10_2797, CE10_2804, CE10_0079, CE10_0080, CE10_4313, CE10_4314, CE10_4412, CE10_4413, CE10_2011, CE10_4617, CE10_4670, CE10_4669, CE10_4672, CE10_4609, CE10_1895, CE10_3538, CE10_4234, CE10_0118, CE10_0774, CE10_1518, CE10_0114, CE10_0116, CE10_0844, CE10_0930, CE10_3646, CE10_4248, CE10_4625, CE10_0713, CE10_0714, CE10_1663, CE10_1664, CE10_1665, CE10_4557, CE10_4558, CE10_4559, CE10_0076, CE10_0075, CE10_0074, CE10_2336